One subsystem of 1588754.0 (lanl/friendlyNets), a genome-scale metabolic model of Veillonellaceae bacterium DNF00626: 3 reactions and 1 gene.
The model file names no subsystems; reactions are grouped by the subsystem or pathway that their identifiers have in BiGG, VMH, KEGG or MetaCyc, so a group may be only a fragment of its pathway.

1. sn-Glycerol-3-phosphate:NADP+ 2-oxidoreductase, EC 1.1.1.94
   Glycerol-3-phosphate + NADP <=> Glycerone-phosphate + NADPH + H+  (cytosol)
   Genes: WP_068720887.1

2. sn-Glycerol-3-phosphate:NAD+ 2-oxidoreductase, EC 1.1.1.8, 1.1.1.94
   NAD + Glycerol-3-phosphate <=> NADH + H+ + Glycerone-phosphate  (cytosol)
   Genes: WP_068720887.1

3. CTP:sn-glycerol-3-phosphate cytidylyltransferase, EC 2.7.7.39
   CTP + Glycerol-3-phosphate => PPi + CDPglycerol  (cytosol)

Subsystem: Glycerophospholipid metabolism